Negativibacillus_faecipullorum_corn_gapFilled_adapted (ParkinsonLab/Chicken_microbiome): adenosine nucleotides degradation II
Organism: an organism or community that the file does not name
26 reactions and 2 genes.

- H2O + AMP => Phosphate + Adenosine in the cytosol. Adenosine 5'-monophosphate phosphohydrolase (EC 3.1.3.5), encoded by k141_785_944_1687. KEGG R00183; MetaNetX MNXR102037.
- Phosphate + Adenosine <=> Adenine + Ribose 1-phosphate in the cytosol. Adenosine:phosphate alpha-D-ribosyltransferase (EC 2.4.2.1), encoded by k141_336_1426_740. KEGG R01561; MetaNetX MNXR103343.
- Phosphate + Deoxyadenosine <=> Adenine + deoxyribose-1-phosphate in the cytosol. Deoxyadenosine:orthophosphate ribosyltransferase (EC 2.4.2.1), encoded by k141_336_1426_740. KEGG R02557; MetaNetX MNXR103344.
- Phosphate + Deoxyguanosine <=> Guanine + deoxyribose-1-phosphate in the cytosol. Deoxyguanosine:orthophosphate ribosyltransferase (EC 2.4.2.1), encoded by k141_336_1426_740. KEGG R01969; MetaNetX MNXR103346.
- Phosphate + Guanosine <=> Ribose 1-phosphate + Guanine in the cytosol. guanosine:phosphate alpha-D-ribosyltransferase (EC 2.4.2.1), encoded by k141_336_1426_740. KEGG R02147; MetaNetX MNXR103345.
- Phosphate + Inosine <=> Ribose 1-phosphate + HYXN in the cytosol. inosine:phosphate alpha-D-ribosyltransferase (EC 2.4.2.1), encoded by k141_336_1426_740. KEGG R01863; MetaNetX MNXR103347.
- Phosphate + Deoxyinosine <=> HYXN + deoxyribose-1-phosphate in the cytosol. Deoxyinosine:orthophosphate ribosyltransferase (EC 2.4.2.1), encoded by k141_336_1426_740. KEGG R02748; MetaNetX MNXR103348.
- Phosphate + Deoxyuridine <=> Uracil + deoxyribose-1-phosphate in the cytosol. deoxyuridine:orthophosphate 2-deoxy-D-ribosyltransferase (EC 2.4.2.1), encoded by k141_336_1426_740. KEGG R02484; MetaNetX MNXR97818.
- Phosphate + Nebularine <=> Ribose 1-phosphate + Purine in the cytosol. purine-nucleoside:phosphate ribosyltransferase (EC 2.4.2.1), encoded by k141_336_1426_740. KEGG R08368; MetaNetX MNXR103350.
- H2O + CMP => Phosphate + Cytidine in the cytosol. Cytidine-5'-monophosphate phosphohydrolase (EC 3.1.3.5), encoded by k141_785_944_1687. KEGG R00511; MetaNetX MNXR102034.
- H2O + UMP => Phosphate + Uridine in the cytosol. Uridine 5'-monophosphate phosphohydrolase (EC 3.1.3.5), encoded by k141_785_944_1687. KEGG R00963; MetaNetX MNXR102032.
- H2O + IMP => Phosphate + Inosine in the cytosol. Inosine 5'-monophosphate phosphohydrolase (EC 3.1.3.5), encoded by k141_785_944_1687. KEGG R01126; MetaNetX MNXR102030.
- H2O + GMP => Phosphate + Guanosine in the cytosol. Guanosine 5'-monophosphate phosphohydrolase (EC 3.1.3.5), encoded by k141_785_944_1687. KEGG R01227; MetaNetX MNXR100381.
- H2O + dTMP => Phosphate + Thymidine in the cytosol. Thymidylate 5'-phosphohydrolase (EC 3.1.3.5), encoded by k141_785_944_1687. KEGG R01569; MetaNetX MNXR102035.
- H2O + dCMP => Phosphate + Deoxycytidine in the cytosol. 2'-Deoxycytidine 5'-monophosphate phosphohydrolase (EC 3.1.3.5), encoded by k141_785_944_1687. KEGG R01664; MetaNetX MNXR102033.
- H2O + dGMP => Phosphate + Deoxyguanosine in the cytosol. 2'-Deoxyguanosine 5'-monophosphate phosphohydrolase (EC 3.1.3.5), encoded by k141_785_944_1687. KEGG R01968; MetaNetX MNXR102038.
- H2O + dAMP => Phosphate + Deoxyadenosine in the cytosol. 2'-Deoxyadenosine 5'-monophosphate phosphohydrolase (EC 3.1.3.5), encoded by k141_785_944_1687. KEGG R02088; MetaNetX MNXR102036.
- H2O + dUMP => Phosphate + Deoxyuridine in the cytosol. 2'-Deoxyuridine 5'-monophosphate phosphohydrolase (EC 3.1.3.5), encoded by k141_785_944_1687. KEGG R02102; MetaNetX MNXR102028.
- H2O + Nicotinamide ribonucleotide => Phosphate + N-Ribosylnicotinamide in the cytosol. Nicotinamide ribonucleotide phosphohydrolase (EC 3.1.3.5), encoded by k141_785_944_1687. KEGG R02323; MetaNetX MNXR101970.
- Phosphate + N-Ribosylnicotinamide => H+ + Ribose 1-phosphate + Nicotinamide in the cytosol. N-Ribosylnicotinamide:orthophosphate ribosyltransferase (EC 2.4.2.1), encoded by k141_336_1426_740. KEGG R02294; MetaNetX MNXR103048.
- H2O + XMP => Phosphate + Xanthosine in the cytosol. Xanthosine 5'-phosphate phosphohydrolase (EC 3.1.3.5), encoded by k141_785_944_1687. KEGG R02719; MetaNetX MNXR102029.
- Phosphate + Xanthosine => Ribose 1-phosphate + XAN in the cytosol. Xanthosine:orthophosphate ribosyltransferase (EC 2.4.2.1), encoded by k141_336_1426_740. KEGG R02297; MetaNetX MNXR103349.
- H2O + Nicotinate ribonucleotide => Phosphate + Nicotinate D-ribonucleoside in the cytosol. Nicotinate D-ribonucleotide phosphohydrolase (EC 3.1.3.5), encoded by k141_785_944_1687. KEGG R03346; MetaNetX MNXR102027.
- Phosphate + Nicotinate D-ribonucleoside => H+ + Ribose 1-phosphate + Niacin in the cytosol. Nicotinate D-ribonucleoside:orthophosphate ribosyltransferase (EC 2.4.2.1), encoded by k141_336_1426_740. KEGG R02295; MetaNetX MNXR102011.
- H2O + 5'-Ribonucleotide => Phosphate + H+ + Ribonucleoside in the cytosol. 5'-ribonucleotide phosphohydrolase (EC 3.1.3.5), encoded by k141_785_944_1687. KEGG R07297; MetaNetX MNXR110972.
- H2O + dIMP => Phosphate + Deoxyinosine in the cytosol. 5'-nucleotidase (dIMP) (EC 3.1.3.5), encoded by k141_785_944_1687.